Pyruvate metabolism in Bacillus atrophaeus 1942
Subsystem of AGORA2 Bacillus atrophaeus 1942, a genome-scale metabolic model of Bacillus atrophaeus 1942, version 2.01. It holds 22 reactions and 43 genes.

- Aminoacetaldehyde + H2O + NAD+ ⇌ Glycine + 2 H+ + NADH in the cytosol. aldehyde dehydrogenase (aminoacetaldehyde, nad[c]) (EC 1.2.1.3), encoded by WP_003326441.1 or WP_003327962.1 or BATR1942_RS07875 or BATR1942_RS17175 or WP_003328354.1 or BATR1942_RS01215 or WP_003326192.1 or BATR1942_RS16180.
- Acyl coenzyme A + H2O ⇌ R total + CoA + 2 H+ in the cytosol. Acyl-CoA hydrolase, encoded by BATR1942_RS04065.
- (R)-Acetoin ⇌ (S)-Acetoin in the cytosol. (R)-Acetoin racemase, encoded by BATR1942_RS15290 or BATR1942_RS05490 or WP_003328990.1.
- NAD+ + (S)-2-Hydroxyglutarate ⇌ 2-Oxoglutarate + H+ + NADH in the cytosol. (S)-alpha-hydroxyglutarate dehydrogenase, encoded by WP_004429705.1.
- CO2 + NADH + Succinyl-CoA → 2-Oxoglutarate + CoA + NAD+ in the cytosol. 2-Oxogluterate synthase (EC 1.2.4.2, 1.8.1.4, 2.3.1.61), encoded by BATR1942_RS07905 or BATR1942_RS07900.
- D-Glyceraldehyde + H+ + NADH ⇌ Glycerol + NAD+ in the cytosol. alcohol dehydrogenase (glycerol) (EC 1.1.1.1), encoded by BATR1942_RS07030 or WP_003326009.1 or WP_003327856.1 or WP_003327930.1 or WP_003327219.1.
- butanol + NAD+ ⇌ Butanal + H+ + NADH in the cytosol. alcohol dehydrogenase (butanol) (EC 1.1.1.-), encoded by (AAHT65_RS01500 [WP_003327188.1] or WP_003327189.1 or BATR1942_RS12980 or BATR1942_RS12975) and unknown gene.
- H2O + (S)-lactaldehyde + NAD+ → 2 H+ + L-lactate + NADH in the cytosol. Lactaldehyde Dehydrogenase (EC 1.2.1.22), encoded by BATR1942_RS12885 and BATR1942_RS12885.
- L-lactate → Acetaldehyde + Formate in the cytosol. S lactate acetaldehyde lyase formate forming, encoded by BATR1942_RS16990.
- Acetaldehyde + CoA + NAD+ ⇌ Acetyl-CoA + H+ + NADH in the cytosol. acetaldehyde dehydrogenase (acetylating) (EC 1.2.1.10), no gene assigned.
- Acetyl-CoA + Carboxybiotin-carboxyl-carrier protein → Holocarboxylase (biotin covalent bound to Lys residue of apoC) + Malonyl-CoA in the cytosol. Acetyl-CoA:carbon-dioxide ligase (ADP-forming) (EC 6.4.1.2), encoded by (BATR1942_RS11780 or BATR1942_RS09715) and (BATR1942_RS11785 or BATR1942_RS09715).
- Acetyl-CoA + phosphate ⇌ Acetyl phosphate + CoA in the cytosol. phosphotransacetylase (EC 2.3.1.8), encoded by BATR1942_RS16100 or pta [WP_003326463.1].
- Acetate + ATP ⇌ Acetyl phosphate + ADP in the cytosol. acetate kinase (EC 2.7.2.1), encoded by AAHT65_RS00305 [WP_003325085.1] or BATR1942_RS11855.
- Acetyl phosphate + H2O → Acetate + H+ + phosphate in the cytosol. acylphosphatase (2) (EC 3.6.1.7), encoded by BATR1942_RS01360.
- 2 Ferricytochrome c + L-lactate → 2 Ferrocytochrome C + 2 H+ + Pyruvate in the cytosol. L-Lactate dehydrogenase, irreversible, encoded by BATR1942_RS19470 or WP_003328025.1.
- 2-Oxobutanoate + H+ + Pyruvate → (S)-2-Aceto-2-hydroxybutanoate + CO2 in the cytosol. 2-aceto-2-hydroxybutanoate synthase (EC 2.2.1.6), encoded by WP_003325201.1 or WP_003326653.1.
- H2O + Pyruvate + Ubiquinone-8 → Acetate + CO2 + Ubiquinol-8 in the cytosol. pyruvate oxidase (EC 1.2.2.2), encoded by BATR1942_RS20175.
- H+ + O2 + phosphate + Pyruvate → Acetyl phosphate + CO2 + Hydrogen peroxide in the cytosol. pyruvate oxidase (EC 1.2.3.3), encoded by AAHT65_RS09370 [WP_004430420.1].
- L-lactate + Ubiquinone-8 → Pyruvate + Ubiquinol-8 in the cytosol. L-Lactate dehydrogenase (ubiquinone) (EC 1.1.2.3), encoded by WP_003328025.1 or BATR1942_RS19470.
- L-lactate + Menaquinone 8 → Menaquinol 8 + Pyruvate in the cytosol. L-Lactate dehydrogenase (menaquinone) (EC 1.1.2.3), encoded by BATR1942_RS19470 or WP_003328025.1.
- L-malate + NADP+ → CO2 + NADPH + Pyruvate in the cytosol. Malic Enzyme (NADP) (EC 1.1.1.40), encoded by BATR1942_RS11790.
- Dihydroxyacetone phosphate → methylglyoxal + phosphate in the cytosol. Methylglyoxal Synthase (EC 4.2.3.3), encoded by mgsA [WP_003325628.1] or BATR1942_RS08590.

Genes: WP_003326441.1, WP_003327962.1, BATR1942_RS07875, BATR1942_RS17175, WP_003328354.1, BATR1942_RS01215, WP_003326192.1, BATR1942_RS16180, BATR1942_RS11780, BATR1942_RS09715, BATR1942_RS11785, WP_003325201.1, WP_003326653.1, AAHT65_RS00305, BATR1942_RS11855, BATR1942_RS04065, BATR1942_RS15290, BATR1942_RS05490, WP_003328990.1, BATR1942_RS01360, WP_004429705.1, BATR1942_RS07905, BATR1942_RS07900, BATR1942_RS07030, WP_003326009.1, WP_003327856.1, WP_003327930.1, WP_003327219.1, AAHT65_RS01500, WP_003327189.1, BATR1942_RS12980, BATR1942_RS12975, BATR1942_RS16990, BATR1942_RS12885, BATR1942_RS19470, WP_003328025.1, BATR1942_RS11790, mgsA, BATR1942_RS08590, BATR1942_RS20175, BATR1942_RS16100, pta, AAHT65_RS09370